One subsystem of SRR9222338.asm1 (Gibbons-Lab/2021_microbiome_course_data), a genome-scale metabolic model of an organism or community that the file does not name: 8 reactions and 3 genes.
The model file names no subsystems; reactions are grouped by the subsystem or pathway that their identifiers have in BiGG, VMH, KEGG or MetaCyc, so a group may be only a fragment of its pathway.

1. HMEDS
   2-C-methyl-D-erythritol 2,4-cyclodiphosphate + 2 Reduced ferredoxin -> 2 Oxidized ferredoxin + H2O + Hmbpp c  (cytosol)
   Genes: k79_83_5

2. HMEDR
   2 H+ + Hmbpp c + NADH -> H2O + Isopentenyl diphosphate + NAD+  (cytosol)
   Genes: k79_115_26

3. DCPDPS
   Farnesyl diphosphate + 7 Isopentenyl diphosphate -> (E,E,E,E,E,E,E,Z,Z) Decaprenyl diphosphate + 7 Diphosphate  (cytosol)
   MetaNetX MNXR97190

4. UDPDPS2
   (E,E,E,E,E,E,E,Z,Z) Decaprenyl diphosphate + Isopentenyl diphosphate + H+ -> Diphosphate + Undecaprenyl diphosphate  (cytosol)
   Genes: k79_4426_20
   MetaNetX MNXR105053

5. Decaprenyl synthase, EC 2.5.1.91
   Farnesyl diphosphate + 7 Isopentenyl diphosphate -> All trans Decaprenyl diphosphate + 7 Diphosphate  (cytosol)
   Genes: k79_4426_20
   Rhea 27802, 27803; KEGG R09249; MetaNetX MNXR97778

6. Undecaprenyl-diphosphate synthase
   All trans Decaprenyl diphosphate + Isopentenyl diphosphate + H+ -> Diphosphate + Undecaprenyl diphosphate  (cytosol)
   Genes: k79_4426_20
   MetaNetX MNXR105052

7. IPDPUDCT
   Geranylgeranyl diphosphate + 7 Isopentenyl diphosphate + H+ -> 7 Diphosphate + Undecaprenyl diphosphate  (cytosol)
   Genes: k79_4426_20

8. 2C-methyl-D-erythritol 2,4 cyclodiphosphate dehydratase
   2-C-methyl-D-erythritol 2,4-cyclodiphosphate + H+ -> 1-hydroxy-2-methyl-2-(E)-butenyl 4-diphosphate + H2O  (cytosol)
   Genes: k79_83_5
   MetaNetX MNXR101447

Genes: k79_4426_20, k79_115_26, k79_83_5

Subsystem: Polyprenyl Metabolism